# Biosynthesis of cofactors - Paracoccus aminophilus (part 2 of 2)
KEGG pathway pami01240
Organism: Paracoccus aminophilus (Prokaryotes > Bacteria > Alphaproteobacteria > Paracoccus)
Projected from a reference pathway through KEGG orthologs, so not all of it need apply to this organism.

Riboflavin biosynthesis, plants and bacteria, GTP => riboflavin/FMN/FAD (module M00125, partly present):
3. 5-Amino-6-(5'-phosphoribosylamino)uracil => 5-Amino-6-(5'-phospho-D-ribitylamino)uracil. 5-Amino-6-(5'-phospho-D-ribitylamino)uracil + NADP+ <=> 5-Amino-6-(5'-phosphoribosylamino)uracil + NADPH + H+ (R03458, EC 1.1.1.193). Catalysed by diaminohydroxyphosphoribosylaminopyrimidine deaminase / 5-amino-6-(5-phosphoribosylamino)uracil reductase: JCM7686_1546.
4. 5-Amino-6-(5'-phospho-D-ribitylamino)uracil => 5-Amino-6-(1-D-ribitylamino)uracil. Reaction R07280. No gene is listed for this step.
5. New starting compound: D-Ribulose 5-phosphate => L-3,4-Dihydroxybutan-2-one 4-phosphate. D-Ribulose 5-phosphate <=> L-3,4-Dihydroxybutan-2-one 4-phosphate + Formate (R07281, EC 4.1.99.12). Catalysed by 3,4-dihydroxy 2-butanone 4-phosphate synthase / GTP cyclohydrolase II: JCM7686_1541.
6. 5-Amino-6-(1-D-ribitylamino)uracil + L-3,4-Dihydroxybutan-2-one 4-phosphate => 6,7-Dimethyl-8-(D-ribityl)lumazine. 5-Amino-6-(1-D-ribitylamino)uracil + L-3,4-Dihydroxybutan-2-one 4-phosphate <=> 6,7-Dimethyl-8-(D-ribityl)lumazine + 2 H2O + Orthophosphate (R04457, EC 2.5.1.78). Catalysed by 6,7-dimethyl-8-ribityllumazine synthase: JCM7686_1540, JCM7686_2597.
7. 6,7-Dimethyl-8-(D-ribityl)lumazine => Riboflavin. 2 6,7-Dimethyl-8-(D-ribityl)lumazine <=> Riboflavin + 5-Amino-6-(1-D-ribitylamino)uracil (R00066, EC 2.5.1.9). Catalysed by riboflavin synthase: JCM7686_1543.
8. Riboflavin => FMN. ATP + Riboflavin <=> ADP + FMN (R00549, EC 2.7.1.26). Catalysed by riboflavin kinase / FMN adenylyltransferase: JCM7686_1381, JCM7686_pAMI6p008.
9. FMN => FAD. ATP + FMN <=> Diphosphate + FAD (R00161, EC 2.7.7.2). Catalysed by riboflavin kinase / FMN adenylyltransferase: JCM7686_1381, JCM7686_pAMI6p008.

Heme biosynthesis, plants and bacteria, glutamate => heme (module M00121, partly present):
1. L-Glutamate => L-Glutamyl-tRNA(Glu). tRNA(Glu) + L-Glutamate + ATP <=> L-Glutamyl-tRNA(Glu) + Diphosphate + AMP (R05578, EC 6.1.1.17). Catalysed by glutamyl-tRNA synthetase: JCM7686_2340, JCM7686_2948.
2. L-Glutamyl-tRNA(Glu) => (S)-4-Amino-5-oxopentanoate. Reaction R04109. No gene is listed for this step.
3. (S)-4-Amino-5-oxopentanoate => 5-Aminolevulinate. Reaction R02272. No gene is listed for this step.
4. 5-Aminolevulinate => Porphobilinogen. 2 5-Aminolevulinate <=> Porphobilinogen + 2 H2O (R00036, EC 4.2.1.24). Catalysed by porphobilinogen synthase: JCM7686_2158.
5. Porphobilinogen => Hydroxymethylbilane. Reaction R00084. No gene is listed for this step.
6. Hydroxymethylbilane => Uroporphyrinogen III. Hydroxymethylbilane <=> Uroporphyrinogen III + H2O (R03165, EC 4.2.1.75). Catalysed by uroporphyrinogen-III synthase: JCM7686_0543.
7. Uroporphyrinogen III => Coproporphyrinogen III. Uroporphyrinogen III <=> Coproporphyrinogen III + 4 CO2 (R03197, EC 4.1.1.37). Catalysed by uroporphyrinogen decarboxylase: JCM7686_2367.
8. Coproporphyrinogen III => Protoporphyrinogen IX. Coproporphyrinogen III + Oxygen <=> Protoporphyrinogen IX + 2 CO2 + 2 H2O (R03220, EC 1.3.3.3). Catalysed by coproporphyrinogen III oxidase: JCM7686_1120. Alternatively: Coproporphyrinogen III + 2 S-Adenosyl-L-methionine <=> Protoporphyrinogen IX + 2 CO2 + 2 L-Methionine + 2 5'-Deoxyadenosine (R06895, EC 1.3.98.3). Catalysed by oxygen-independent coproporphyrinogen III oxidase: JCM7686_1105.
9. Protoporphyrinogen IX => Protoporphyrin. Protoporphyrinogen IX + 3 Acceptor <=> Protoporphyrin + 3 Reduced acceptor (R12605, EC 1.3.99.-). Catalysed by protoporphyrinogen IX oxidase: JCM7686_0066.
10. Protoporphyrin => Heme. Protoporphyrin + Fe2+ <=> Heme + 2 H+ (R00310, EC 4.98.1.1). Catalysed by protoporphyrin/coproporphyrin ferrochelatase: JCM7686_2986.

De novo pyrimidine biosynthesis, glutamine (+ PRPP) => UMP (module M00051, partly present):
1. L-Glutamine => Carbamoyl phosphate. 2 ATP + L-Glutamine + HCO3- + H2O <=> 2 ADP + Orthophosphate + L-Glutamate + Carbamoyl phosphate (R00575, EC 6.3.5.5). Catalysed by carbamoyl-phosphate synthase large subunit: JCM7686_0901; carbamoyl-phosphate synthase small subunit: JCM7686_2425.
2. Carbamoyl phosphate => N-Carbamoyl-L-aspartate. Carbamoyl phosphate + L-Aspartate <=> Orthophosphate + N-Carbamoyl-L-aspartate (R01397, EC 2.1.3.2). Catalysed by aspartate carbamoyltransferase catalytic subunit: JCM7686_0356.
3. N-Carbamoyl-L-aspartate => (S)-Dihydroorotate. (S)-Dihydroorotate + H2O <=> N-Carbamoyl-L-aspartate (R01993, EC 3.5.2.3). Catalysed by dihydroorotase: JCM7686_0359, JCM7686_0708, JCM7686_pAMI1p022.
4. (S)-Dihydroorotate => Orotate. (S)-Dihydroorotate + Quinone <=> Orotate + Hydroquinone (R01868, EC 1.3.5.2). Catalysed by dihydroorotate dehydrogenase: JCM7686_0610. Alternatively: (S)-Dihydroorotate + NAD+ <=> Orotate + H+ + NADH (R01869, EC 1.3.1.14). Catalysed by dihydroorotate dehydrogenase (NAD+) catalytic subunit: JCM7686_1404.
5. Orotate + 5-Phospho-alpha-D-ribose 1-diphosphate => Orotidine 5'-phosphate. Orotidine 5'-phosphate + Diphosphate <=> Orotate + 5-Phospho-alpha-D-ribose 1-diphosphate (R01870, EC 2.4.2.10). Catalysed by orotate phosphoribosyltransferase: JCM7686_0707.
6. Orotidine 5'-phosphate => UMP. Orotidine 5'-phosphate <=> UMP + CO2 (R00965, EC 4.1.1.23). Catalysed by orotidine-5'-phosphate decarboxylase: JCM7686_0137.

NAD biosynthesis, tryptophan => quinolinate => NAD (module M00912, partly present):
1. L-Tryptophan => L-Formylkynurenine. L-Tryptophan + Oxygen <=> L-Formylkynurenine (R00678, EC 1.13.11.11). Catalysed by tryptophan 2,3-dioxygenase: JCM7686_pAMI5p264.
2. L-Formylkynurenine => L-Kynurenine. L-Formylkynurenine + H2O <=> Formate + L-Kynurenine (R01959, EC 3.5.1.9). Catalysed by arylformamidase: JCM7686_pAMI5p263.
3. L-Kynurenine => 3-Hydroxy-L-kynurenine. Reaction R01960. No gene is listed for this step.
4. 3-Hydroxy-L-kynurenine => 3-Hydroxyanthranilate. 3-Hydroxy-L-kynurenine + H2O <=> 3-Hydroxyanthranilate + L-Alanine (R02668, EC 3.7.1.3). Catalysed by kynureninase: JCM7686_0332, JCM7686_pAMI4p046.
5. 3-Hydroxyanthranilate => 2-Amino-3-carboxymuconate semialdehyde. Reaction R02665. No gene is listed for this step.
6. 2-Amino-3-carboxymuconate semialdehyde => Quinolinate. Quinolinate + H2O <=> 2-Amino-3-carboxymuconate semialdehyde (R04293). Non-enzymatic.
7. Quinolinate => Nicotinate D-ribonucleotide. Reaction R03348 (JCM7686_pAMI5p137), as in step 3 of module M00115.
8. Nicotinate D-ribonucleotide => Deamino-NAD+. Reaction R03005 (JCM7686_2273), as in step 4 of module M00115.
9. Deamino-NAD+ => NAD+. Reaction R00189 (JCM7686_3110), as in step 5 of module M00115.

Ubiquinone biosynthesis, prokaryotes, chorismate (+ polyprenyl-PP) => ubiquinol (module M00117, partly present):
1. Chorismate <=> 4-Hydroxybenzoate. Reaction R01302. No gene is listed for this step.
2. 4-Hydroxybenzoate + all-trans-Polyprenyl diphosphate => 4-Hydroxy-3-polyprenylbenzoate. all-trans-Polyprenyl diphosphate + 4-Hydroxybenzoate <=> 4-Hydroxy-3-polyprenylbenzoate + Diphosphate (R05000, EC 2.5.1.39). Catalysed by 4-hydroxybenzoate polyprenyltransferase: JCM7686_0432.
3. 4-Hydroxy-3-polyprenylbenzoate => 2-Polyprenylphenol. Reaction R04985. No gene is listed for this step.
4. 2-Polyprenylphenol => 2-Polyprenyl-6-hydroxyphenol. Reaction R08768. No gene is listed for this step.
5. 2-Polyprenyl-6-hydroxyphenol => 2-Polyprenyl-6-methoxyphenol. 2-Polyprenyl-6-hydroxyphenol + S-Adenosyl-L-methionine <=> 2-Polyprenyl-6-methoxyphenol + S-Adenosyl-L-homocysteine (R08769, EC 2.1.1.222). Catalysed by 2-polyprenyl-6-hydroxyphenyl methylase / 3-demethylubiquinone-9 3-methyltransferase: JCM7686_2992.
6. 2-Polyprenyl-6-methoxyphenol => 2-Methoxy-6-all-trans-polyprenyl-1,4-benzoquinol. 2-Polyprenyl-6-methoxyphenol + Oxygen <=> 2-Methoxy-6-all-trans-polyprenyl-1,4-benzoquinol + H2O (R12658, EC 1.14.13.-). Catalysed by 2-octaprenyl-6-methoxyphenol hydroxylase: JCM7686_0310, JCM7686_2059.
7. 2-Methoxy-6-all-trans-polyprenyl-1,4-benzoquinol => 5-Methoxy-2-methyl-3-(all-trans-polyprenyl)benzene-1,4-diol. S-Adenosyl-L-methionine + 2-Methoxy-6-all-trans-polyprenyl-1,4-benzoquinol <=> S-Adenosyl-L-homocysteine + 5-Methoxy-2-methyl-3-(all-trans-polyprenyl)benzene-1,4-diol (R09737, EC 2.1.1.201). Catalysed by demethylmenaquinone methyltransferase / 2-methoxy-6-polyprenyl-1,4-benzoquinol methylase: JCM7686_0665.
8. 5-Methoxy-2-methyl-3-(all-trans-polyprenyl)benzene-1,4-diol => 3-Demethylubiquinol. Reaction R12067. No gene is listed for this step.
9. 3-Demethylubiquinol => Ubiquinol. S-Adenosyl-L-methionine + 3-Demethylubiquinol <=> S-Adenosyl-L-homocysteine + Ubiquinol (R12657, EC 2.1.1.64). Catalysed by 2-polyprenyl-6-hydroxyphenyl methylase / 3-demethylubiquinone-9 3-methyltransferase: JCM7686_2992.

Pyridoxal phosphate biosynthesis, erythrose-4P => pyridoxal-P (module M00124, partly present):
1. D-Erythrose 4-phosphate <=> 4-Phospho-D-erythronate. Reaction R01825. No gene is listed for this step.
2. 4-Phospho-D-erythronate <=> 2-Oxo-3-hydroxy-4-phosphobutanoate. Reaction R04210. No gene is listed for this step.
3. 2-Oxo-3-hydroxy-4-phosphobutanoate <=> O-Phospho-4-hydroxy-L-threonine. O-Phospho-4-hydroxy-L-threonine + 2-Oxoglutarate <=> 2-Oxo-3-hydroxy-4-phosphobutanoate + L-Glutamate (R05085, EC 2.6.1.52). Catalysed by phosphoserine aminotransferase: JCM7686_3156.
4. O-Phospho-4-hydroxy-L-threonine => 2-Amino-3-oxo-4-phosphonooxybutyrate. O-Phospho-4-hydroxy-L-threonine + NAD+ <=> 2-Amino-3-oxo-4-phosphonooxybutyrate + NADH + H+ (R05681, EC 1.1.1.262). Catalysed by 4-hydroxythreonine-4-phosphate dehydrogenase: JCM7686_0731.
5. 2-Amino-3-oxo-4-phosphonooxybutyrate => 3-Amino-2-oxopropyl phosphate. 2-Amino-3-oxo-4-phosphonooxybutyrate <=> 3-Amino-2-oxopropyl phosphate + CO2 (R07406, EC 1.1.1.262). Catalysed by 4-hydroxythreonine-4-phosphate dehydrogenase: JCM7686_0731.
6. 3-Amino-2-oxopropyl phosphate => Pyridoxine phosphate. 3-Amino-2-oxopropyl phosphate + 1-Deoxy-D-xylulose 5-phosphate <=> Pyridoxine phosphate + Orthophosphate + 2 H2O (R05838, EC 2.6.99.2). Catalysed by pyridoxine 5-phosphate synthase: JCM7686_0248.
7. Pyridoxine phosphate => Pyridoxal phosphate. Pyridoxine phosphate + Oxygen <=> Hydrogen peroxide + Pyridoxal phosphate (R00278, EC 1.4.3.5). Catalysed by pyridoxamine 5'-phosphate oxidase: JCM7686_0768.

Pantothenate biosynthesis, valine/L-aspartate => pantothenate (module M00119, partly present):
1. L-Valine <=> 3-Methyl-2-oxobutanoic acid. L-Valine + 2-Oxoglutarate <=> 3-Methyl-2-oxobutanoic acid + L-Glutamate (R01214, EC 2.6.1.42). Catalysed by branched-chain amino acid aminotransferase: JCM7686_3005.
2. 3-Methyl-2-oxobutanoic acid => 2-Dehydropantoate. 5,10-Methylenetetrahydrofolate + 3-Methyl-2-oxobutanoic acid + H2O <=> Tetrahydrofolate + 2-Dehydropantoate (R01226, EC 2.1.2.11). Catalysed by 3-methyl-2-oxobutanoate hydroxymethyltransferase: JCM7686_pAMI5p138.
3. 2-Dehydropantoate => (R)-Pantoate. (R)-Pantoate + NADP+ <=> 2-Dehydropantoate + NADPH + H+ (R02472, EC 1.1.1.169). Catalysed by 2-dehydropantoate 2-reductase: JCM7686_pAMI4p073.
4. New starting compound: L-Aspartate => beta-Alanine. Reaction R00489. No gene is listed for this step.
5. (R)-Pantoate + beta-Alanine => Pantothenate. ATP + (R)-Pantoate + beta-Alanine <=> AMP + Diphosphate + Pantothenate (R02473, EC 6.3.2.1). Catalysed by pantoate--beta-alanine ligase: JCM7686_pAMI5p139.

Further reactions:
  1-Deoxy-D-xylulose 5-phosphate + Iminoglycine + Thiocarboxy-[sulfur-carrier protein] => 2-[(2R,5Z)-2-Carboxy-4-methylthiazol-5(2H)-ylidene]ethyl phosphate. 1-Deoxy-D-xylulose 5-phosphate + Iminoglycine + Thiocarboxy-[sulfur-carrier protein] <=> 2-[(2R,5Z)-2-Carboxy-4-methylthiazol-5(2H)-ylidene]ethyl phosphate + Sulfur-carrier protein + 2 H2O (R10247, EC 2.8.1.10). Catalysed by thiazole synthase: JCM7686_0111.
  4-Amino-2-methyl-5-(phosphooxymethyl)pyrimidine => 4-Amino-5-hydroxymethyl-2-methylpyrimidine diphosphate. ATP + 4-Amino-2-methyl-5-(phosphooxymethyl)pyrimidine <=> ADP + 4-Amino-5-hydroxymethyl-2-methylpyrimidine diphosphate (R04509, EC 2.7.4.7). Catalysed by hydroxymethylpyrimidine/phosphomethylpyrimidine kinase: JCM7686_0114.
  4-Amino-5-hydroxymethyl-2-methylpyrimidine diphosphate + 2-(2-Carboxy-4-methylthiazol-5-yl)ethyl phosphate => Thiamin monophosphate. 4-Amino-5-hydroxymethyl-2-methylpyrimidine diphosphate + 2-(2-Carboxy-4-methylthiazol-5-yl)ethyl phosphate <=> Thiamin monophosphate + Diphosphate + CO2 (R10712, EC 2.5.1.3). Catalysed by thiamine-phosphate pyrophosphorylase: JCM7686_0110, JCM7686_1894.
  Demethylmenaquinol => Menaquinol. Demethylmenaquinol + S-Adenosyl-L-methionine <=> Menaquinol + S-Adenosyl-L-homocysteine (R09736, EC 2.1.1.163). Catalysed by demethylmenaquinone methyltransferase / 2-methoxy-6-polyprenyl-1,4-benzoquinol methylase: JCM7686_0665.
  Coproporphyrin III => Fe-coproporphyrin III. Fe-coproporphyrin III + 2 H+ <=> Coproporphyrin III + Fe2+ (R11329, EC 4.99.1.9). Catalysed by protoporphyrin/coproporphyrin ferrochelatase: JCM7686_2986.
  Glycine => Iminoglycine. Glycine + Oxygen <=> Iminoglycine + Hydrogen peroxide (R07463, EC 1.4.3.19). Catalysed by glycine oxidase: JCM7686_0113, JCM7686_3055.
  Glycine => 5-Aminolevulinate. Succinyl-CoA + Glycine <=> 5-Aminolevulinate + CoA + CO2 (R00830, EC 2.3.1.37). Catalysed by 5-aminolevulinate synthase: JCM7686_1341.
  7,8-Dihydroneopterin => 6-(Hydroxymethyl)-7,8-dihydropterin. 7,8-Dihydroneopterin <=> Glycolaldehyde + 6-(Hydroxymethyl)-7,8-dihydropterin (R03504, EC 4.1.2.25). Catalysed by 7,8-dihydroneopterin aldolase/epimerase/oxygenase: JCM7686_2600.
  6-(Hydroxymethyl)-7,8-dihydropterin => Dihydropteroate. 6-(Hydroxymethyl)-7,8-dihydropterin + 4-Aminobenzoate <=> Dihydropteroate + H2O (R03066, EC 2.5.1.15). Catalysed by dihydropteroate synthase: JCM7686_2599.
  6-Hydroxymethyl-7,8-dihydropterin diphosphate => Dihydropteroate. 6-Hydroxymethyl-7,8-dihydropterin diphosphate + 4-Aminobenzoate <=> Diphosphate + Dihydropteroate (R03067, EC 2.5.1.15). Catalysed by dihydropteroate synthase: JCM7686_2599.
  Dihydropteroate => Dihydrofolate. ATP + Dihydropteroate + L-Glutamate <=> ADP + Orthophosphate + Dihydrofolate (R02237, EC 6.3.2.12, 6.3.2.17). Catalysed by dihydrofolate synthase / folylpolyglutamate synthase: JCM7686_0550.
  D-Glucose 1-phosphate => UDP-glucose. UTP + D-Glucose 1-phosphate <=> Diphosphate + UDP-glucose (R00289, EC 2.7.7.9). Catalysed by UTP--glucose-1-phosphate uridylyltransferase: JCM7686_3031.
  UDP-glucose => UDP-glucuronate. UDP-glucose + H2O + 2 NAD+ <=> UDP-glucuronate + 2 NADH + 2 H+ (R00286, EC 1.1.1.22). Catalysed by UDPglucose 6-dehydrogenase: JCM7686_0116.
  Thiamin monophosphate => Thiamine. Thiamin monophosphate + H2O <=> Thiamine + Orthophosphate (R02135, EC 3.1.3.1). Catalysed by alkaline phosphatase: JCM7686_3361.
  Thiamine => Thiamin diphosphate. ATP + Thiamine <=> AMP + Thiamin diphosphate (R00619, EC 2.7.6.2). Catalysed by thiamine pyrophosphokinase: JCM7686_2530.
  3-Aminopropanal => beta-Alanine. 3-Aminopropanal + NAD+ + H2O <=> beta-Alanine + NADH + H+ (R00904, EC 1.2.1.3). Catalysed by aldehyde dehydrogenase (NAD+): JCM7686_1061, JCM7686_1762, JCM7686_1806, JCM7686_3319, JCM7686_3330, JCM7686_pAMI1p045, JCM7686_pAMI6p027.
  8-Amino-7-(carboxyamino)nonanoate => Dethiobiotin. 8-Amino-7-(carboxyamino)nonanoate + ATP <=> Dethiobiotin + ADP + Orthophosphate (R12934, EC 6.3.3.3). Catalysed by dethiobiotin synthetase: JCM7686_0971.
  7,8-Dihydroneopterin 3'-triphosphate => 7,8-Dihydroneopterin. 7,8-Dihydroneopterin 3'-triphosphate + 3 H2O <=> 7,8-Dihydroneopterin + 3 Orthophosphate (R04620, EC 3.1.3.1). Catalysed by alkaline phosphatase: JCM7686_3361.
  Chorismate => 4-Amino-4-deoxychorismate. Chorismate + L-Glutamine <=> 4-Amino-4-deoxychorismate + L-Glutamate (R01716, EC 2.6.1.85). Catalysed by para-aminobenzoate synthetase component I: JCM7686_0207.
  4-Amino-4-deoxychorismate => 4-Aminobenzoate. 4-Amino-4-deoxychorismate <=> 4-Aminobenzoate + Pyruvate (R05553, EC 4.1.3.38). Catalysed by 4-amino-4-deoxychorismate lyase: JCM7686_0208.
  Phylloquinone => Phylloquinol. Phylloquinone + NADH + H+ <=> Phylloquinol + NAD+ (R03816, EC 1.6.5.2). Catalysed by NAD(P)H dehydrogenase (quinone): JCM7686_0120; NAD(P)H dehydrogenase (quinone): JCM7686_0102; NAD(P)H dehydrogenase (quinone): JCM7686_0945.
  Heme => Heme O. Heme + H2O + trans,trans-Farnesyl diphosphate <=> Heme O + Diphosphate (R07411, EC 2.5.1.141). Catalysed by heme o synthase: JCM7686_0915.
  Heme O => Heme A. Heme O + H2O + 2 Acceptor <=> Heme A + 2 Reduced acceptor (R07412, EC 1.17.99.9). Catalysed by heme a synthase: JCM7686_1892.
  GTP => 7,8-Dihydroneopterin 3'-triphosphate. GTP + H2O <=> 7,8-Dihydroneopterin 3'-triphosphate + Formate (R00424, EC 3.5.4.16). Catalysed by GTP cyclohydrolase IB: JCM7686_0942.
  4-Methyl-5-(2-phosphooxyethyl)thiazole + 4-Amino-5-hydroxymethyl-2-methylpyrimidine diphosphate => Thiamin monophosphate. 4-Amino-5-hydroxymethyl-2-methylpyrimidine diphosphate + 4-Methyl-5-(2-phosphooxyethyl)thiazole <=> Diphosphate + Thiamin monophosphate (R03223, EC 2.5.1.3). Catalysed by thiamine-phosphate pyrophosphorylase: JCM7686_0110, JCM7686_1894.
  Menaquinone => Menaquinol. Menaquinone + H+ + NADH <=> Menaquinol + NAD+ (R02964, EC 1.6.5.2). Catalysed by NAD(P)H dehydrogenase (quinone): JCM7686_0120; NAD(P)H dehydrogenase (quinone): JCM7686_0102; NAD(P)H dehydrogenase (quinone): JCM7686_0945.
  NAD+ => NADP+. ATP + NAD+ <=> ADP + NADP+ (R00104, EC 2.7.1.23). Catalysed by NAD+ kinase: JCM7686_2899.
  Tetrahydrofolate <=> THF-L-glutamate. ATP + Tetrahydrofolate + L-Glutamate <=> ADP + Orthophosphate + THF-L-glutamate (R00942, EC 6.3.2.17). Catalysed by dihydrofolate synthase / folylpolyglutamate synthase: JCM7686_0550.
  UDP-glucuronate <=> UDP-D-galacturonate (R01385, EC 5.1.3.6). Catalysed by UDP-glucuronate 4-epimerase: JCM7686_0115.
  Thiamine => 5-(2-Hydroxyethyl)-4-methylthiazole + 4-Amino-5-hydroxymethyl-2-methylpyrimidine. Thiamine + H2O <=> 4-Amino-5-hydroxymethyl-2-methylpyrimidine + 5-(2-Hydroxyethyl)-4-methylthiazole + H+ (R02133, EC 3.5.99.2). Catalysed by thiaminase (transcriptional activator TenA): JCM7686_0107.
  4-Amino-5-hydroxymethyl-2-methylpyrimidine => 4-Amino-2-methyl-5-(phosphooxymethyl)pyrimidine. ATP + 4-Amino-5-hydroxymethyl-2-methylpyrimidine <=> ADP + 4-Amino-2-methyl-5-(phosphooxymethyl)pyrimidine (R03471, EC 2.7.1.49). Catalysed by hydroxymethylpyrimidine/phosphomethylpyrimidine kinase: JCM7686_0114.
  Enzyme N6-(dihydrolipoyl)lysine <=> Enzyme N6-(lipoyl)lysine. Enzyme N6-(dihydrolipoyl)lysine + NAD+ <=> Enzyme N6-(lipoyl)lysine + NADH + H+ (R07618, EC 1.8.1.4). Catalysed by dihydrolipoyl dehydrogenase: JCM7686_2526, JCM7686_2588, JCM7686_3331.
  Pyridoxal <=> Pyridoxal phosphate. ATP + Pyridoxal <=> ADP + Pyridoxal phosphate (R00174, EC 2.7.1.35). Catalysed by pyridoxine kinase: JCM7686_3336.
  L-Methionine => S-Adenosyl-L-methionine. Orthophosphate + Diphosphate + S-Adenosyl-L-methionine <=> ATP + L-Methionine + H2O (R00177, EC 2.5.1.6). Catalysed by S-adenosylmethionine synthetase: JCM7686_1082.
  Nicotinamide => Nicotinate. Nicotinamide + H2O <=> Nicotinate + Ammonia (R01268, EC 3.5.1.19). Catalysed by nicotinamidase/pyrazinamidase: JCM7686_3113.
  Nicotinate => Nicotinate D-ribonucleotide. Nicotinate D-ribonucleotide + Diphosphate + ADP + Orthophosphate <=> Nicotinate + 5-Phospho-alpha-D-ribose 1-diphosphate + ATP + H2O + H+ (R01724, EC 6.3.4.21). Catalysed by nicotinate phosphoribosyltransferase: JCM7686_3112.
  Cob(I)alamin => Cobamide coenzyme. ATP + Cob(I)alamin <=> Triphosphate + Cobamide coenzyme (R01492, EC 2.5.1.17). Catalysed by cob(I)alamin adenosyltransferase: JCM7686_0364; cob(I)alamin adenosyltransferase: JCM7686_1188.
  Pyridoxine <=> Pyridoxine phosphate. ATP + Pyridoxine <=> ADP + Pyridoxine phosphate (R01909, EC 2.7.1.35). Catalysed by pyridoxine kinase: JCM7686_3336.
  L-Cysteine => [Enzyme]-S-sulfanylcysteine. [Enzyme]-cysteine + L-Cysteine <=> [Enzyme]-S-sulfanylcysteine + L-Alanine (R07460, EC 2.8.1.7). Catalysed by cysteine desulfurase: JCM7686_2036.
  Reduced FMN => Dimethylbenzimidazole. Reduced FMN + Oxygen <=> Dimethylbenzimidazole + D-Erythrose 4-phosphate + H2O (R09083, EC 1.13.11.79). Catalysed by 5,6-dimethylbenzimidazole synthase: JCM7686_1428.
  THF-polyglutamate <=> THF-polyglutamate. ATP + THF-polyglutamate(n) + L-Glutamate <=> ADP + Orthophosphate + THF-polyglutamate(n+1) (R04241, EC 6.3.2.17). Catalysed by dihydrofolate synthase / folylpolyglutamate synthase: JCM7686_0550.

Other genes on the map:
  JCM7686_1950: 2-amino-4-hydroxy-6-hydroxymethyldihydropteridine pyrophosphokinase [K00950; EC 2.7.6.3]

Modules complete in this genome:
  Adenine ribonucleotide biosynthesis, IMP => ADP,ATP (M00049)
  Pyrimidine ribonucleotide biosynthesis, UMP => UDP/UTP,CDP/CTP (M00052)
  C1-unit interconversion, prokaryotes (M00140)
  NAD biosynthesis, aspartate => quinolinate => NAD (M00115)
  Glutathione biosynthesis, glutamate => glutathione (M00118)
  Coenzyme A biosynthesis, pantothenate => CoA (M00120)
  Cobalamin biosynthesis, cobyrinate a,c-diamide => cobalamin (M00122)
  Biotin biosynthesis, pimeloyl-ACP/CoA => biotin (M00123)
  Pimeloyl-ACP biosynthesis, BioC-BioH pathway, malonyl-ACP => pimeloyl-ACP (M00572)
  Lipoic acid biosynthesis, plants and bacteria, octanoyl-ACP => dihydrolipoyl-E2/H (M00881)
  Molybdenum cofactor biosynthesis, GTP => molybdenum cofactor (M00880)
